One subsystem of Path2Models BMID000000141132, a genome-scale metabolic model of Acidithiobacillus ferrivorans SS3: 24 reactions and 22 genes.
The model assigns no subsystems; reactions are grouped by the KEGG pathway of their KEGG reaction, so a group may be only a fragment of its pathway. Arrows are two-way because the pipeline did not curate directions.

1. oxalosuccinate carboxy-lyase (2-oxoglutarate-forming), EC 1.1.1.41, 1.1.1.42, 4.1.1.-
   H(+) + oxalatosuccinate(3-) ⇌ CO(2) + 2-oxoglutarate  (intracellular)
   Genes: Acife_0627

2. Isocitrate:NAD+ oxidoreductase (decarboxylating), EC 1.1.1.286, 1.1.1.41
   NAD(+) + isocitrate(3-) ⇌ NADH(2-) + CO(2) + 2-oxoglutarate  (intracellular)
   Genes: Acife_0627

3. 2-oxoglutarate:ferredoxin oxidoreductase (decarboxylating), EC 1.2.7.3
   2 H(+) + CO(2) + 2 reduced ferredoxin + succinyl-CoA(5-) ⇌ CoA + 2 oxidized ferredoxin + 2-oxoglutarate  (intracellular)
   Genes: Acife_1430 or Acife_1801 or Acife_3080

4. R00621, EC 1.2.4.2
   2 H(+) + 2-oxoglutarate + Thiamine diphosphate ⇌ CO(2) + 3-Carboxy-1-hydroxypropyl-ThPP  (intracellular)
   Genes: Acife_1430 or Acife_1801 or Acife_3080

5. R03316, EC 1.2.4.2
   [Dihydrolipoyllysine-residue succinyltransferase] S-succinyldihydrolipoyllysine + Thiamine diphosphate ⇌ 3-Carboxy-1-hydroxypropyl-ThPP + Enzyme N6-(lipoyl)lysine  (intracellular)
   Genes: Acife_1430 or Acife_1801 or Acife_3080

6. R03270, EC 1.2.4.1
   H(+) + [Dihydrolipoyllysine-residue acetyltransferase] S-acetyldihydrolipoyllysine + Thiamine diphosphate ⇌ 2-Hydroxyethyl-ThPP + Enzyme N6-(lipoyl)lysine  (intracellular)
   Genes: Acife_0800 or Acife_0801 or Acife_3081 or Acife_3082 or Acife_0799 or Acife_1430 or Acife_1801 or Acife_3080

7. pyruvate:thiamin diphosphate acetaldehydetransferase (decarboxylating), EC 1.2.4.1, 2.2.1.6, 4.1.1.1
   H(+) + H(+) + pyruvate + Thiamine diphosphate ⇌ CO(2) + 2-Hydroxyethyl-ThPP  (intracellular)
   Genes: Acife_0800 or Acife_0801 or Acife_3081 or Acife_3082 or Acife_2152 or Acife_2153 or Acife_0799 or Acife_1430 or Acife_1801 or Acife_3080 or MetaCyc_GH39_3133_MONOMER

8. pyruvate:ferredoxin 2-oxidoreductase (CoA-acetylating), EC 1.2.7.-, 1.2.7.1
   H(+) + CO(2) + reduced ferredoxin + acetyl-CoA(4-) ⇌ CoA + oxidized ferredoxin + pyruvate  (intracellular)
   Genes: Acife_0799 or Acife_0800 or Acife_0801 or Acife_1430 or Acife_1801 or Acife_3080 or Acife_3081 or Acife_3082

9. ATP:oxaloacetate carboxy-lyase (transphosphorylating;phosphoenolpyruvate-forming), EC 4.1.1.49
   CO(2) + ADP + phosphoenolpyruvate ⇌ ATP + oxaloacetate  (intracellular)
   Genes: Acife_1420 or MetaCyc_GH39_1442_MONOMER

10. acetyl-CoA:oxaloacetate C-acetyltransferase (thioester-hydrolysing), EC 2.3.3.1, 2.3.3.3, 4.1.3.7
   H2O + acetyl-CoA(4-) + oxaloacetate ⇌ H(+) + CoA + citrate  (intracellular)
   Genes: Acife_3078 or MetaCyc_GH39_3129_MONOMER

11. citrate hydro-lyase (cis-aconitate-forming), EC 4.2.1.3, 4.2.1.4
   H2O + cis-aconitate(3-) ⇌ citrate  (intracellular)
   Genes: Acife_0626 or MetaCyc_GH39_634_MONOMER

12. acetyl-CoA:oxaloacetate C-acetyltransferase [(pro-S)-carboxymethyl-forming, ADP-phosphorylating], EC 2.3.3.8, 4.1.3.6
   CoA + citrate + ATP ⇌ acetyl-CoA(4-) + oxaloacetate + ADP + phosphate  (intracellular)
   Genes: Acife_3078

13. acetyl-CoA:enzyme N6-(dihydrolipoyl)lysine S-acetyltransferase, EC 2.3.1.12
   dihydrolipoylprotein + acetyl-CoA(4-) ⇌ CoA + [Dihydrolipoyllysine-residue acetyltransferase] S-acetyldihydrolipoyllysine  (intracellular)
   Genes: Acife_0799 or Acife_0800 or Acife_0801 or Acife_1430 or Acife_1801 or Acife_3080 or Acife_3081 or Acife_3082

14. GTP:oxaloacetate carboxy-lyase (adding GTP;phosphoenolpyruvate-forming), EC 4.1.1.32
   H(+) + oxaloacetate + GTP ⇌ CO(2) + GDP(2-) + phosphoenolpyruvate  (intracellular)
   Genes: Acife_1420 or MetaCyc_GH39_1442_MONOMER

15. ITP:oxaloacetate carboxy-lyase (adding ITP; phosphoenolpyruvate-forming), EC 4.1.1.32, 4.1.1.49
   H(+) + CO(2) + phosphoenolpyruvate + IDP ⇌ ITP(3-) + oxaloacetate  (intracellular)
   Genes: Acife_1420

16. Succinate:CoA ligase (IDP-forming), EC 6.2.1.4
   H(+) + phosphate + IDP + succinyl-CoA(5-) ⇌ CoA + succinate(2-) + ITP(3-)  (intracellular)
   Genes: Acife_0628 or Acife_0630

17. Succinate:CoA ligase (ADP-forming), EC 6.2.1.4, 6.2.1.5
   ADP + phosphate + succinyl-CoA(5-) ⇌ CoA + succinate(2-) + ATP  (intracellular)
   Genes: Acife_0628 or Acife_0630

18. Succinate:CoA ligase (GDP-forming), EC 6.2.1.4
   H(+) + CoA + succinate(2-) + GTP ⇌ GDP(2-) + phosphate + succinyl-CoA(5-)  (intracellular)
   Genes: Acife_0628 or Acife_0630

19. succinyl-CoA:enzyme N6-(dihydrolipoyl)lysine S-succinyltransferase, EC 2.3.1.61
   dihydrolipoylprotein + succinyl-CoA(5-) ⇌ CoA + [Dihydrolipoyllysine-residue succinyltransferase] S-succinyldihydrolipoyllysine  (intracellular)
   Genes: Acife_1430 or Acife_1801 or Acife_3080

20. (S)-malate:NAD+ oxidoreductase, EC 1.1.1.299, 1.1.1.37, 1.1.1.38
   H(+) + NADH(2-) + oxaloacetate ⇌ NAD(+) + (S)-malate  (intracellular)

21. (S)-malate hydro-lyase (fumarate-forming), EC 4.2.1.2
   H2O + fumarate(2-) ⇌ (S)-malate  (intracellular)
   Genes: Acife_0585 or MetaCyc_GH39_593_MONOMER

22. enzyme N6-(dihydrolipoyl)lysine:NAD+ oxidoreductase, EC 1.8.1.4
   H(+) + NADH(2-) + Enzyme N6-(lipoyl)lysine ⇌ dihydrolipoylprotein + NAD(+)  (intracellular)
   Genes: Acife_1430 or Acife_1801 or Acife_3080 or Acife_0799 or Acife_0800 or Acife_0801 or Acife_3081 or Acife_3082

23. Isocitrate:NADP+ oxidoreductase, EC 1.1.1.42
   H(+) + oxalatosuccinate(3-) + NADPH ⇌ NADP(+) + isocitrate(3-)  (intracellular)
   Genes: Acife_0627

24. isocitrate hydro-lyase (cis-aconitate-forming), EC 4.2.1.3
   H2O + cis-aconitate(3-) ⇌ isocitrate(3-)  (intracellular)
   Genes: Acife_0626

Genes: Acife_0800, Acife_0801, Acife_3081, Acife_3082, Acife_2152, Acife_2153, Acife_0799, Acife_1430, Acife_1801, Acife_3080, MetaCyc_GH39_3133_MONOMER, Acife_0628, Acife_0630, Acife_0627, Acife_0585, MetaCyc_GH39_593_MONOMER, Acife_0626, MetaCyc_GH39_634_MONOMER, Acife_3078, MetaCyc_GH39_3129_MONOMER, Acife_1420, MetaCyc_GH39_1442_MONOMER

Subsystem: Citrate cycle (TCA cycle)